Path2Models BMID000000141049: Pantothenate and CoA biosynthesis
Organism: Shewanella pealeana (strain ATCC 700345 / ANG-SQ1)
20 reactions and 38 genes.
The model assigns no subsystems; reactions are grouped by the KEGG pathway of their KEGG reaction, so a group may be only a fragment of its pathway. Arrows are two-way because the pipeline did not curate directions.

1. pyruvate:pyruvate acetaldehydetransferase (decarboxylating) (MNXR392_i), EC 2.2.1.6, 4.1.3.18
   H(+) + 2 pyruvate ⇌ CO(2) + 2-acetyllactate  (intracellular)
   Genes: Spea_0345 or Spea_0346 or Spea_1910 or Spea_1911 or MetaCyc_GHG5_369_MONOMER or MetaCyc_GHG5_1999_MONOMER or MetaCyc_GHG5_2000_MONOMER

2. 2,3-Dihydroxy-3-methylbutanoate:NADP+ oxidoreductase (isomerizing) (MNXR3145_i), EC 1.1.1.86
   H(+) + 2-acetyllactate + NADPH ⇌ NADP(+) + 2,3-dihydroxy-3-methylbutanoate  (intracellular)
   Genes: Spea_0344 or MetaCyc_GHG5_368_MONOMER

3. 2,3-Dihydroxy-3-methylbutanoate hydro-lyase (MNXR1535_i), EC 4.2.1.9
   2,3-dihydroxy-3-methylbutanoate ⇌ H2O + 3-methyl-2-oxobutanoate  (intracellular)
   Genes: Spea_0348 or MetaCyc_GHG5_372_MONOMER

4. L-Valine:2-oxoglutarate aminotransferase (MNXR32586_i), EC 2.6.1.42, 2.6.1.6
   3-methyl-2-oxobutanoate + L-glutamate ⇌ L-valine zwitterion + 2-oxoglutarate  (intracellular)
   Genes: Spea_0327 or Spea_0347 or Spea_2048 or Spea_2543 or Spea_2635 or MetaCyc_GHG5_371_MONOMER or MetaCyc_GHG5_351_MONOMER

5. 5,10-Methylenetetrahydrofolate:3-methyl-2-oxobutanoate hydroxymethyltransferase (MNXR3626_i), EC 2.1.2.11
   (6R)-5,10-methylenetetrahydrofolate + H2O + 3-methyl-2-oxobutanoate ⇌ (6S)-5,6,7,8-tetrahydrofolate + 2-dehydropantoate  (intracellular)
   Genes: Spea_0694 or MetaCyc_GHG5_734_MONOMER

6. (R)-Pantoate:NADP+ 2-oxidoreductase (MNXR1788_i), EC 1.1.1.169
   H(+) + NADPH + 2-dehydropantoate ⇌ NADP(+) + (R)-pantoate  (intracellular)
   Genes: Spea_3116 or MetaCyc_GHG5_3261_MONOMER

7. (R)-Pantoate:beta-alanine ligase (AMP-forming) (MNXR4088_i), EC 6.3.2.1
   H(+) + diphosphate(3-) + AMP + (R)-pantothenate ⇌ beta-alanine zwitterion + ATP + (R)-pantoate  (intracellular)
   Genes: Spea_0693 or MetaCyc_GHG5_733_MONOMER

8. L-aspartate 1-carboxy-lyase (beta-alanine-forming) (MNXR855_i), EC 4.1.1.11, 4.1.1.15
   H(+) + L-aspartate(1-) ⇌ CO(2) + beta-alanine zwitterion  (intracellular)
   Genes: Spea_2715 or Spea_2953

9. Pantothenate amidohydrolase (MNXR6078_i), EC 3.5.1.22
   H2O + (R)-pantothenate ⇌ beta-alanine zwitterion + (R)-pantoate  (intracellular)
   Genes: Spea_0693

10. N-[(R)-4'-Phosphopantothenoyl]-L-cysteine carboxy-lyase (MNXR4382_i), EC 4.1.1.36
   H(+) + N-[(R)-4-phosphonatopantothenoyl]-L-cysteinate ⇌ CO(2) + D-pantetheine 4'-phosphate  (intracellular)
   Genes: Spea_3838 or MetaCyc_GHG5_4012_MONOMER

11. ATP:pantothenate 4'-phosphotransferase (MNXR5843_i), EC 2.7.1.33, 2.7.1.34
   H(+) + D-pantetheine 4'-phosphate + ADP ⇌ pantetheine + ATP  (intracellular)
   Genes: Spea_0169

12. ATP:pantetheine-4'-phosphate adenylyltransferase (MNXR4514_i), EC 2.7.7.3
   H(+) + ATP + D-pantetheine 4'-phosphate ⇌ diphosphate(3-) + 3'-dephospho-CoA(2-)  (intracellular)
   Genes: Spea_4107 or MetaCyc_GHG5_4281_MONOMER

13. ATP:dephospho-CoA 3'-phosphotransferase (MNXR1772_i), EC 2.7.1.24
   H(+) + CoA + ADP ⇌ ATP + 3'-dephospho-CoA(2-)  (intracellular)
   Genes: Spea_0410 or MetaCyc_GHG5_441_MONOMER

14. Dephospho-CoA nucleotidohydrolase (MNXR1773_i), EC 3.6.1.9
   H2O + 3'-dephospho-CoA(2-) ⇌ 2 H(+) + AMP + D-pantetheine 4'-phosphate  (intracellular)
   Genes: Spea_4107

15. [Acyl-carrier-protein] 4'-pantetheine-phosphohydrolase (MNXR35616_i), EC 3.1.4.14
   H2O + holo-[acyl-carrier protein] ⇌ apo-[acyl-carrier protein] + D-pantetheine 4'-phosphate  (intracellular)

16. CoA:apo-[acyl-carrier-protein] pantetheinephosphotransferase (MNXR35618_i), EC 2.7.8.-, 2.7.8.7
   CoA + apo-[acyl-carrier protein] ⇌ adenosine 3',5'-bisphosphate + holo-[acyl-carrier protein]  (intracellular)
   Genes: Spea_1041 or Spea_2905 or MetaCyc_GHG5_3048_MONOMER or MetaCyc_GHG5_1082_MONOMER

17. (R)-4'-Phosphopantothenate:L-cysteine ligase (MNXR4401_i), EC 6.3.2.5
   H(+) + diphosphate(3-) + AMP + N-[(R)-4-phosphonatopantothenoyl]-L-cysteinate ⇌ ATP + (R)-4'-phosphopantothenate + L-cysteine zwitterion  (intracellular)
   Genes: Spea_3838

18. (R)-4'-Phosphopantothenate:L-cysteine ligase (MNXR4400_i), EC 6.3.2.5
   (R)-4'-phosphopantothenate + L-cysteine zwitterion + CTP(3-) ⇌ H(+) + diphosphate(3-) + CMP + N-[(R)-4-phosphonatopantothenoyl]-L-cysteinate  (intracellular)
   Genes: Spea_3838 or MetaCyc_GHG5_4012_MONOMER

19. ATP:pantothenate 4'-phosphotransferase (MNXR15661_i), EC 2.7.1.33
   H(+) + N-[(R)-4-phosphonatopantothenoyl]-L-cysteinate + ADP ⇌ ATP + N-[(R)-pantothenoyl]-L-cysteinate  (intracellular)
   Genes: Spea_0169

20. ATP:pantothenate 4'-phosphotransferase (MNXR4362_i), EC 2.7.1.33
   H(+) + (R)-4'-phosphopantothenate + ADP ⇌ ATP + (R)-pantothenate  (intracellular)
   Genes: Spea_0169 or MetaCyc_GHG5_181_MONOMER

Genes: Spea_0327, Spea_0347, Spea_2048, Spea_2543, Spea_2635, MetaCyc_GHG5_371_MONOMER, MetaCyc_GHG5_351_MONOMER, Spea_0348, MetaCyc_GHG5_372_MONOMER, Spea_0345, Spea_0346, Spea_1910, Spea_1911, MetaCyc_GHG5_369_MONOMER, MetaCyc_GHG5_1999_MONOMER, MetaCyc_GHG5_2000_MONOMER, Spea_0693, MetaCyc_GHG5_733_MONOMER, Spea_2715, Spea_2953, Spea_0410, MetaCyc_GHG5_441_MONOMER, Spea_1041, Spea_2905, MetaCyc_GHG5_3048_MONOMER, MetaCyc_GHG5_1082_MONOMER, Spea_0169, Spea_3838, MetaCyc_GHG5_4012_MONOMER, MetaCyc_GHG5_181_MONOMER, Spea_3116, MetaCyc_GHG5_3261_MONOMER, Spea_0694, MetaCyc_GHG5_734_MONOMER, Spea_0344, MetaCyc_GHG5_368_MONOMER, Spea_4107, MetaCyc_GHG5_4281_MONOMER